D-ribose utilization in an organism or community that the file does not name
Subsystem of AAA278O22Balanced (celawson87/reverseEcology), a genome-scale metabolic model of an organism or community that the file does not name. It holds 3 reactions and 3 genes.

1. Deoxyribose transport via ABC system (rxn05549), EC 3.6.3.17
   ATP [cytoplasm] + H2O [cytoplasm] + Thyminose [extracellular] -> ADP [cytoplasm] + H+ [cytoplasm] + Phosphate [cytoplasm] + Thyminose [cytoplasm]
   Genes: unknown gene and kb|g.236177.CDS.782 and (kb|g.236177.CDS.783 or kb|g.236177.CDS.218) and unknown gene

2. D-Ribose ABC transport (rxn05160), EC 3.6.3.17
   ATP [cytoplasm] + H2O [cytoplasm] + D-Ribose [extracellular] -> ADP [cytoplasm] + H+ [cytoplasm] + Phosphate [cytoplasm] + D-Ribose [cytoplasm]
   Genes: unknown gene and kb|g.236177.CDS.782 and (kb|g.236177.CDS.783 or kb|g.236177.CDS.218) and unknown gene

3. D-ribose transport out via ABC system (rxn05644), EC 3.A.1.2.-
   ATP [cytoplasm] + H2O [cytoplasm] + D-Ribose [cytoplasm] -> ADP [cytoplasm] + H+ [cytoplasm] + Phosphate [cytoplasm] + D-Ribose [extracellular]
   Genes: unknown gene and kb|g.236177.CDS.782 and (kb|g.236177.CDS.783 or kb|g.236177.CDS.218) and unknown gene